universal_model_io (krotlkpt/D_glgC_FBA): Fatty acid biosynthesis, mitochondria
Organism: an organism or community that the file does not name
32 reactions.
The model file names no subsystems; reactions are grouped by the subsystem or pathway that their identifiers have in BiGG, VMH, KEGG or MetaCyc, so a group may be only a fragment of its pathway.

1. (3Z)-butenoyl-CoA isomerase (BUT3ZI_m)
   Vinylacetyl-CoA → Crotonoyl-CoA  (mitochondrion)

2. 3-oxoacyl-[acyl-carrier-protein] reductase (C4:0 forming)(mitochondrial) (3OAR40_m), EC 1.1.1.100
   Acetoacetyl-ACP + H+ + NADPH → (R)-3-Hydroxybutanoyl-[acyl-carrier protein] + NADP+  (mitochondrion)

3. 3-hydroxyacyl-[acyl-carrier-protein] dehydratase (C4:1(2E) forming)(mitochondrial) (3HAD41_m)
   (R)-3-Hydroxybutanoyl-[acyl-carrier protein] → But-2-enoyl-[acyl-carrier protein] + H2O  (mitochondrion)

4. Enoyl-[acyl-carrier-protein] reductase (NADH) (C4:0 forming)(mitochondrial) (EAR40_m)
   But-2-enoyl-[acyl-carrier protein] + H+ + NADH → Butyryl-ACP (n-C4:0ACP) + NAD+  (mitochondrion)

5. 3-oxoacyl-[acyl-carrier-protein] synthase (C6:0 forming)(mitochondrial) (3OAS60_m), EC 2.3.1.86
   Butyryl-ACP (n-C4:0ACP) + H+ + Malonyl-[acyl-carrier protein] → 3-Oxohexanoyl-[acyl-carrier protein] + Acyl carrier protein + CO2  (mitochondrion)

6. 3-oxoacyl-[acyl-carrier-protein] reductase (C6:0 forming)(mitochondrial) (3OAR60_m), EC 1.1.1.100, 2.3.1.-, 2.3.1.85
   3-Oxohexanoyl-[acyl-carrier protein] + H+ + NADPH → (R)-3-Hydroxyhexanoyl-[acyl-carrier protein] + NADP+  (mitochondrion)

7. 3-hydroxyacyl-[acyl-carrier-protein] dehydratase (C6:1(2E) forming)(mitochondrial) (3HAD61_m)
   (R)-3-Hydroxyhexanoyl-[acyl-carrier protein] → H2O + Trans-Hex-2-enoyl-[acyl-carrier protein]  (mitochondrion)

8. Enoyl-[acyl-carrier-protein] reductase (NADH) (C6:0 forming)(mitochondrial) (EAR60_m)
   H+ + NADH + Trans-Hex-2-enoyl-[acyl-carrier protein] → Hexanoyl-ACP (n-C6:0ACP) + NAD+  (mitochondrion)

9. 3-oxoacyl-[acyl-carrier-protein] synthase (C8:0 forming)(mitochondrial) (3OAS80_m), EC 2.3.1.86
   H+ + Hexanoyl-ACP (n-C6:0ACP) + Malonyl-[acyl-carrier protein] → 3-Oxooctanoyl-[acyl-carrier protein] + Acyl carrier protein + CO2  (mitochondrion)

10. 3-oxoacyl-[acyl-carrier-protein] reductase (C8:0 forming)(mitochondrial) (3OAR80_m), EC 1.1.1.100, 2.3.1.-, 2.3.1.85
   3-Oxooctanoyl-[acyl-carrier protein] + H+ + NADPH → (R)-3-Hydroxyoctanoyl-[acyl-carrier protein] + NADP+  (mitochondrion)

11. 3-hydroxyacyl-[acyl-carrier-protein] dehydratase (C8:1(2E) forming)(mitochondrial) (3HAD81_m)
   (R)-3-Hydroxyoctanoyl-[acyl-carrier protein] → H2O + Trans-Oct-2-enoyl-[acyl-carrier protein]  (mitochondrion)

12. Enoyl-[acyl-carrier-protein] reductase (NADH) (C8:0 forming)(mitochondrial) (EAR80_m)
   H+ + NADH + Trans-Oct-2-enoyl-[acyl-carrier protein] → NAD+ + Octanoyl-ACP (n-C8:0ACP)  (mitochondrion)

13. 3-oxoacyl-[acyl-carrier-protein] synthase (C10:0 forming)(mitochondrial) (3OAS100_m), EC 2.3.1.86
   H+ + Malonyl-[acyl-carrier protein] + Octanoyl-ACP (n-C8:0ACP) → 3-Oxodecanoyl-[acyl-carrier protein] + Acyl carrier protein + CO2  (mitochondrion)

14. 3-oxoacyl-[acyl-carrier-protein] reductase (C10:0 forming)(mitochondrial) (3OAR100_m), EC 1.1.1.100, 2.3.1.-, 2.3.1.85
   3-Oxodecanoyl-[acyl-carrier protein] + H+ + NADPH → (R)-3-Hydroxydecanoyl-[acyl-carrier protein] + NADP+  (mitochondrion)

15. 3-hydroxyacyl-[acyl-carrier-protein] dehydratase (C10:1(2E) forming)(mitochondrial) (3HAD101_m)
   (R)-3-Hydroxydecanoyl-[acyl-carrier protein] → H2O + Trans-Dec-2-enoyl-[acyl-carrier protein]  (mitochondrion)

16. Enoyl-[acyl-carrier-protein] reductase (NADH) (C10:0 forming)(mitochondrial) (EAR100_m)
   H+ + NADH + Trans-Dec-2-enoyl-[acyl-carrier protein] → Decanoyl-ACP (n-C10:0ACP) + NAD+  (mitochondrion)

17. 3-oxoacyl-[acyl-carrier-protein] synthase (C12:0 forming)(mitochondrial) (3OAS120_m), EC 2.3.1.86
   Decanoyl-ACP (n-C10:0ACP) + H+ + Malonyl-[acyl-carrier protein] → 3-Oxododecanoyl-[acyl-carrier protein] + Acyl carrier protein + CO2  (mitochondrion)

18. 3-oxoacyl-[acyl-carrier-protein] reductase (C12:0 forming)(mitochondrial) (3OAR120_m), EC 1.1.1.100, 2.3.1.-, 2.3.1.85
   3-Oxododecanoyl-[acyl-carrier protein] + H+ + NADPH → (R)-3-Hydroxydodecanoyl-[acyl-carrier protein] + NADP+  (mitochondrion)

19. 3-hydroxyacyl-[acyl-carrier-protein] dehydratase (C12:1(2E) forming)(mitochondrial) (3HAD121_m), EC 4.2.1.61
   (R)-3-Hydroxydodecanoyl-[acyl-carrier protein] → H2O + Trans-Dodec-2-enoyl-[acyl-carrier protein]  (mitochondrion)

20. Enoyl-[acyl-carrier-protein] reductase (NADH) (C12:0 forming)(mitochondrial) (EAR120_m)
   H+ + NADH + Trans-Dodec-2-enoyl-[acyl-carrier protein] → Dodecanoyl-ACP (n-C12:0ACP) + NAD+  (mitochondrion)

21. 3-oxoacyl-[acyl-carrier-protein] synthase (C14:0 forming)(mitochondrial) (3OAS140_m), EC 2.3.1.86
   Dodecanoyl-ACP (n-C12:0ACP) + H+ + Malonyl-[acyl-carrier protein] → 3-Oxotetradecanoyl-[acyl-carrier protein] + Acyl carrier protein + CO2  (mitochondrion)

22. 3-oxoacyl-[acyl-carrier-protein] reductase (C14:0 forming)(mitochondrial) (3OAR140_m), EC 1.1.1.100, 2.3.1.-, 2.3.1.85
   3-Oxotetradecanoyl-[acyl-carrier protein] + H+ + NADPH → (R)-3-Hydroxytetradecanoyl-[acyl-carrier protein] + NADP+  (mitochondrion)

23. 3-hydroxyacyl-[acyl-carrier-protein] dehydratase (C14:1(2E) forming)(mitochondrial) (3HAD141_m), EC 4.2.1.61
   (R)-3-Hydroxytetradecanoyl-[acyl-carrier protein] → H2O + Trans-Tetradec-2-enoyl-[acyl-carrier protein]  (mitochondrion)

24. Enoyl-[acyl-carrier-protein] reductase (NADH) (C14:0 forming)(mitochondrial) (EAR140_m)
   H+ + NADH + Trans-Tetradec-2-enoyl-[acyl-carrier protein] → Myristoyl-ACP (n-C14:0ACP) + NAD+  (mitochondrion)

25. 3-oxoacyl-[acyl-carrier-protein] synthase (C16:0 forming)(mitochondrial) (3OAS160_m), EC 2.3.1.86
   H+ + Malonyl-[acyl-carrier protein] + Myristoyl-ACP (n-C14:0ACP) → 3-Oxohexadecanoyl-[acyl-carrier protein] + Acyl carrier protein + CO2  (mitochondrion)

26. 3-oxoacyl-[acyl-carrier-protein] reductase (C16:0 forming)(mitochondrial) (3OAR160_m), EC 1.1.1.100, 2.3.1.-, 2.3.1.85
   3-Oxohexadecanoyl-[acyl-carrier protein] + H+ + NADPH → R-3-hydroxypalmitoyl-[acyl-carrier protein] + NADP+  (mitochondrion)

27. 3-hydroxyacyl-[acyl-carrier-protein] dehydratase (C16:1(2E) forming)(mitochondrial) (3HAD161_m), EC 4.2.1.61
   R-3-hydroxypalmitoyl-[acyl-carrier protein] → H2O + Trans-Hexadec-2-enoyl-[acyl-carrier protein]  (mitochondrion)

28. Enoyl-[acyl-carrier-protein] reductase (NADH) (C16:0 forming)(mitochondrial) (EAR160_m)
   H+ + NADH + Trans-Hexadec-2-enoyl-[acyl-carrier protein] → NAD+ + Palmitoyl-ACP (n-C16:0ACP)  (mitochondrion)

29. Fatty-acyl-ACP hydrolase (n-C16:0) (FA160ACPH_m)
   H2O + Palmitoyl-ACP (n-C16:0ACP) → Acyl carrier protein + H+ + Hexadecanoate (n-C16:0)  (mitochondrion)

30. Long-chain acyl-CoA synthetase (16:0) (FACOAL_160_m)
   ATP C10H12N5O13P3 + CoA + Hexadecanoate (n-C16:0) → AMP C10H12N5O7P + Palmitoyl-CoA (n-C16:0CoA) + Diphosphate  (mitochondrion)

31. Proteolysis of btnccp, mitochondria (BTNCCPP_m)
   Holo-[carboxylase] + H2O → Apocarboxlase (no lys residue) + Biocyt c  (mitochondrion)

32. Accp formation, mitochondria (ACCPF_m)
   Apocarboxlase (no lys residue) + L-Lysine → Apo-carboxylase + H2O + H+  (mitochondrion)